One subsystem of 983706.0 (lanl/friendlyNets), a genome-scale metabolic model of Bifidobacterium reuteri: 8 reactions and 7 genes.
The model file names no subsystems; reactions are grouped by the subsystem or pathway that their identifiers have in BiGG, VMH, KEGG or MetaCyc, so a group may be only a fragment of its pathway.

reaction | equation | compartment | EC | gene rule | PMID
UDP-N-acetylmuramoyl-L-alanyl-D-glutamate:L-lysine gamma-ligase (ADP-forming) | L-Lysine + UDP-N-acetylmuramoyl-L-alanyl-D-glutamate + ATP => UDP-N-acetylmuramoyl-L-alanyl-D-glutamyl-L-lysine + ADP + Phosphate + H+ | cytosol | 6.3.2.7 | WP_044088776.1 | -
UDP-N-acetylmuramoyl-L-alanyl-D-glutamyl-L-lysine:alanyl-D-alanine | Ala-Ala + UDP-N-acetylmuramoyl-L-alanyl-gamma-D-glutamyl-L-lysine + ATP => ADP + Phosphate + H+ + UDPMurAc(oyl-L-Ala-D-gamma-Glu-L-Lys-D-Ala-D-Ala) | cytosol | 6.3.2.10 | WP_140558918.1 | -
UDPMurAc(oyl-L-Ala-D-gamma-Glu-L-Lys-D-Ala-D-Ala):undecaprenyl-phosphate phospho-N-acetylmuramoyl-pentapeptide-transferase | Undecaprenylphosphate + UDPMurAc(oyl-L-Ala-D-gamma-Glu-L-Lys-D-Ala-D-Ala) <=> MurAc(oyl-L-Ala-D-gamma-Glu-L-Lys-D-Ala-D-Ala)-diphospho- undecaprenol + UMP | cytosol | 2.7.8.13 | WP_044088778.1 | -
UDP-N-acetylmuramoyl-L-alanyl-gamma-D-glutamyl-meso-2,6-diaminopimeloyl-D-alanyl-D-alanine:undecaprenyl-phosphate phospho-N-acetylmuramoyl-pentapeptide-transferase | UDP-N-acetylmuramoyl-L-alanyl-D-glutamyl-6-carboxy-L-lysyl-D-alanyl- D-alanine + Undecaprenylphosphate <=> UMP + Undecaprenyl-diphospho-N-acetylmuramoyl-L-alanyl-D-glutamyl-meso-2-6-diaminopimeloyl-D-alanyl-D-alanine | cytosol | 2.7.8.13 | WP_044088778.1 | -
UDP-N-acetyl-D-glucosamine:undecaprenyl-diphospho-N-acetylmuramoyl-L-alanyl-gamma-D-glutamyl-meso-2,6-diaminopimeloyl-D-alanyl-D-alanine 4-beta-N-acetylglucosaminlytransferase | UDP-N-acetylglucosamine + Undecaprenyl-diphospho-N-acetylmuramoyl-L-alanyl-D-glutamyl-meso-2-6-diaminopimeloyl-D-alanyl-D-alanine <=> UDP + Undecaprenyl-diphospho-N-acetylmuramoyl--N-acetylglucosamine-L-ala-D-glu-meso-2-6-diaminopimeloyl-D-ala-D-ala | cytosol | 2.4.1.227 | WP_044088781.1 | -
UDP-N-acetyl-D-glucosamine:N-acetyl-alpha-D-muramyl(oyl-L-Ala-gamma-D-Glu-L-Lys-D-Ala-D-Ala)-diphosphoundecaprenol 4-beta-N-acetylglucosaminlytransferase | UDP-N-acetylglucosamine + MurAc(oyl-L-Ala-D-gamma-Glu-L-Lys-D-Ala-D-Ala)-diphospho- undecaprenol <=> UDP + Undecaprenyl-diphospho-N-acetylmuramoyl-(N-acetylglucosamine)-L-alanyl-gamma-D-glutamyl-L-lysyl-D-alanyl-D-alanine | cytosol | 2.4.1.227 | WP_044088781.1 | -
Undecaprenyl-diphospho-N-acetylmuramoyl-(N-acetylglucosamine)-L-alanyl-gamma-D-glutamyl-L-lysyl-D-alanyl-D-alanine:ammonia ligase (ADP-forming) | Undecaprenyl-diphospho-N-acetylmuramoyl-(N-acetylglucosamine)-L-alanyl-gamma-D-glutamyl-L-lysyl-D-alanyl-D-alanine + ATP + NH3 => Undecaprenyl-diphospho-N-acetylmuramoyl-(N-acetylglucosamine)-L-alanyl-D-isoglutaminyl-L-lysyl-D-alanyl-D-alanine + ADP + Phosphate + H+ | cytosol | 6.3.5.- | WP_044088759.1 or WP_094667715.1 | -
Undecaprenyl-diphosphate phosphohydrolase | H2O + Bactoprenyl diphosphate => Phosphate + 2 H+ + Undecaprenylphosphate | cytosol | 3.6.1.27 | WP_044088215.1 | -

Genes: WP_044088781.1, WP_044088778.1, WP_044088776.1, WP_044088759.1, WP_094667715.1, WP_140558918.1, WP_044088215.1

Subsystem: Peptidoglycan biosynthesis